KBase model GCF_000008205.1: Peptidoglycan biosynthesis
Organism: Mesomycoplasma hyopneumoniae J
3 reactions.
The model file names no subsystems; reactions are grouped by the subsystem or pathway that their identifiers have in BiGG, VMH, KEGG or MetaCyc, so a group may be only a fragment of its pathway.

1. Undecaprenyl-diphosphate phosphohydrolase, EC 3.6.1.27
   H2O + Bactoprenyl diphosphate -> Phosphate + 2 H+ + Undecaprenylphosphate  (cytosol)
   KEGG R05627

2. UDP-N-acetylmuramoyl-L-alanyl-gamma-D-glutamyl-meso-2,6-diaminopimeloyl-D-alanyl-D-alanine:undecaprenyl-phosphate phospho-N-acetylmuramoyl-pentapeptide-transferase, EC 2.7.8.13
   Undecaprenylphosphate + UDP-N-acetylmuramoyl-L-alanyl-D-glutamyl-6-carboxy-L-lysyl-D-alanyl- D-alanine -> UMP + Undecaprenyl-diphospho-N-acetylmuramoyl-L-alanyl-D-glutamyl-meso-2-6-diaminopimeloyl-D-alanyl-D-alanine  (cytosol)
   KEGG R05630

3. UDP-N-acetyl-D-glucosamine:undecaprenyl-diphospho-N-acetylmuramoyl-L-alanyl-gamma-D-glutamyl-meso-2,6-diaminopimeloyl-D-alanyl-D-alanine 4-beta-N-acetylglucosaminlytransferase, EC 2.4.1.227
   UDP-N-acetylglucosamine + Undecaprenyl-diphospho-N-acetylmuramoyl-L-alanyl-D-glutamyl-meso-2-6-diaminopimeloyl-D-alanyl-D-alanine -> UDP + Undecaprenyl-diphospho-N-acetylmuramoyl--N-acetylglucosamine-L-ala-D-glu-meso-2-6-diaminopimeloyl-D-ala-D-ala  (cytosol)
   KEGG R05032